One subsystem of blankName (kaist-sbml/BtaSBML2964), a genome-scale metabolic model of Homo sapiens: 20 reactions and 52 genes.

reaction | equation | compartment | EC | gene rule | PMID
MAR04426 | acetylcarnosine + CoA + H+ <-> acetyl-CoA + carnosine | cytosol | 2.3.1.88 | (NAA15 and NAA11) or (NAA10 and NAA30) or (NAA10 and NAA15) or NAA20 or NAA60 | 9916263, 11390029, 1127438
MAR05338 | acetyl-CoA + S-[2-carboxy-1-(1H-imidazol-4-yl)ethyl]-L-cysteine -> CoA + H+ + N-acetyl-S-[2-carboxy-1-(1H-imidazol-4-yl)ethyl]-L-cysteine | cytosol | 2.3.1.199 | ELOVL5 or ELOVL6 or ELOVL4 or ELOVL7 or ELOVL3 or ELOVL2 or ELOVL1 | 8898873, 11669511
MAR05339 | H2O + N-acetyl-S-[2-carboxy-1-(1H-imidazol-4-yl)ethyl]-L-cysteine <-> acetate + S-[2-carboxy-1-(1H-imidazol-4-yl)ethyl]-L-cysteine | cytosol | 3.5.1.- | (SIRT1 and (SIRT2 or SIRT7)) or NTAN1 or SIRT5 or NTAQ1 or SIRT6 or MACROD1 or ACER3 or OARD1 or SIRT3 or NAAA | 11669511, 8898873
MAR05336 | 2 H2O + S-[2-carboxy-1-(1H-imidazol-4-yl)ethyl]glutathione <-> glutamate + glycine + S-[2-carboxy-1-(1H-imidazol-4-yl)ethyl]-L-cysteine | cytosol | 3.5.1.- | (SIRT1 and (SIRT2 or SIRT7)) or NTAN1 or SIRT5 or NTAQ1 or SIRT6 or MACROD1 or ACER3 or OARD1 or SIRT3 or NAAA | -
5-Formiminotetrahydrofolate:L-glutamate N-formiminotransferase | 5-formiminotetrahydrofolate + glutamate <-> H+ + N-formimino-L-glutamate + THF | cytosol | 2.1.2.5 | FTCD | 10773664, 13672973, 14697341, 15272307, 7050870, 9677387
MAR05340 | H2O + S-[2-carboxy-1-(1H-imidazol-4-yl)ethyl]-L-cysteine -> NH4+ + S-[2-carboxy-1-(1H-imidazol-4-yl)ethyl]-3-thiolactate | cytosol | 3.5.1.- | (SIRT1 and (SIRT2 or SIRT7)) or NTAN1 or SIRT5 or NTAQ1 or SIRT6 or MACROD1 or ACER3 or OARD1 or SIRT3 or NAAA | 11669511
Imidazole acetaldehyde:NAD+ oxidoreductase | H2O + imidazole-4-acetaldehyde + NAD+ -> 2 H+ + imidazole-4-acetate + NADH | mitochondria | 1.2.1.4, 1.2.1.5 | ALDH2 or ALDH7A1 or ALDH1B1 | -
Formation of homocarnosine | 4-aminobutyrate + ATP + histidine -> AMP + H+ + homocarnosine + PPi | cytosol | 6.3.2.11 | CARNS1 | 448355, 487087
Hydrolysis of homocarnosine | H2O + homocarnosine -> 4-aminobutyrate + histidine | cytosol | 3.4.13.18, 3.4.13.20 | CNDP1 or CNDP2 | 2334521, 4026801
L-histidine carboxy-lyase (histamine-forming) | H+ + histidine -> CO2 + histamine | cytosol | 4.1.1.22, 4.1.1.28 | HDC | 11513473, 6778871
S-Adenosyl-L-methionine:histamine N-tele-methyltransferase | histamine + SAM -> H+ + N-methylhistamine + SAH | cytosol | 2.1.1.8 | HNMT | -
N-methylhistamine:oxygen oxidoreductase (deaminating) | H2O + N-methylhistamine + O2 -> H+ + H2O2 + methylimidazole-acetaldehyde + NH3 | cytosol | 1.4.3.4 | AOC3 or MAOA or MAOB or AOC1 or AOC2 | -
3-Methylimidazole acetaldehyde:NAD+ oxidoreductase | H2O + methylimidazole-acetaldehyde + NAD+ -> 2 H+ + methylimidazoleacetic acid + NADH | cytosol | 1.2.1.5 | ALDH3B1 or ALDH3A1 or ALDH1A3 | -
1H-Imidazole-4-ethanamine:oxygen oxidoreductase (deaminating) (copper-containing) | H2O + histamine + O2 -> H+ + H2O2 + imidazole-4-acetaldehyde + NH3 | cytosol | 1.4.3.6, 1.4.3.21, 1.4.3.22 | AOC3 or AOC1 or AOC2 | -
Imidazole acetaldehyde:NAD+ oxidoreductase | H2O + imidazole-4-acetaldehyde + NAD+ -> 2 H+ + imidazole-4-acetate + NADH | cytosol | 1.2.1.3 | ALDH7A1 or ALDH1B1 or ALDH3A2 or ALDH9A1 or ALDH2 | -
L-histidine ammonia-lyase (urocanate-forming) | histidine -> H+ + NH3 + urocanate | cytosol | 4.3.1.3 | HAL | 9432011
4,5-Dihydro-4-oxo-5-imidazolepropanoate hydro-lyase | H2O + urocanate -> 4-imidazolone-5-propanoate | cytosol | 4.2.1.49 | UROC1 | 14702039
4-imidazolone-5-propanoate amidohydrolase | 4-imidazolone-5-propanoate + H2O -> H+ + N-formimino-L-glutamate | cytosol | 3.5.2.7 | AMDHD1 | 13739526, 13914653
MAR05337 | GSH + urocanate <-> S-[2-carboxy-1-(1H-imidazol-4-yl)ethyl]glutathione | cytosol | 2.5.1.- | COX10 or UBIAD1 or DHDDS or ARID4B or TYW2 | 11669511
Formation of Methyl-Histidine | histidine + SAM <-> H+ + SAH + 3-Methylhistidine | cytosol | 2.1.1.- | - | 21962087

Genes: CARNS1, CNDP1, CNDP2, NAA15, NAA11, NAA10, NAA30, NAA20, NAA60, HDC, HNMT, AOC3, MAOA, MAOB, AOC1, AOC2, ALDH3B1, ALDH3A1, ALDH1A3, HAL, FTCD, AMDHD1, UROC1, SIRT1, SIRT2, SIRT7, NTAN1, SIRT5, NTAQ1, SIRT6, MACROD1, ACER3, OARD1, SIRT3, NAAA, COX10, UBIAD1, DHDDS, ARID4B, TYW2, ELOVL5, ELOVL6, ELOVL4, ELOVL7, ELOVL3, ELOVL2, ELOVL1, ALDH7A1, ALDH1B1, ALDH3A2, ALDH9A1, ALDH2

Subsystem: Histidine metabolism